Pathway: Mismatch repair - Streptomyces malaysiensis subsp. malaysiensis CGMCC0516
KEGG pathway sauo03430
Organism: Streptomyces malaysiensis subsp. malaysiensis CGMCC0516 (Prokaryotes > Bacteria > Actinomycetota > Streptomyces)
Genes are placed on KEGG's reference pathway by orthology. The organism may not use every step.
Only part of this genome's gene assignments is listed here.
Class: Genetic Information Processing > Replication and repair

Genes
BV401_31195: DNA ligase (NAD(+)) LigA [K01972; EC 6.5.1.2]
BV401_06350: DNA polymerase III subunit alpha [K02337; EC 2.7.7.7]
BV401_13455: DNA polymerase III subunit alpha [K02337; EC 2.7.7.7]
BV401_23105: DNA polymerase III subunit beta [K02338; EC 2.7.7.7]
BV401_16390: DNA polymerase III subunit delta [K02340; EC 2.7.7.7]
BV401_21735: DNA polymerase III subunit delta' [K02341; EC 2.7.7.7]
BV401_12410: DNA polymerase III subunit epsilon [K02342; EC 2.7.7.7]
BV401_33635: DNA polymerase III subunit epsilon [K02342; EC 2.7.7.7]
BV401_36340: DNA polymerase III subunit epsilon [K02342; EC 2.7.7.7]
BV401_22040: hypothetical protein [K02343; EC 2.7.7.7]
BV401_28355: exodeoxyribonuclease VII large subunit [K03601; EC 3.1.11.6]
BV401_28350: exodeoxyribonuclease VII small subunit [K03602; EC 3.1.11.6]
BV401_20245: DNA helicase PcrA [K03657; EC 5.6.2.4]
BV401_29500: ATP-dependent DNA helicase [K03657; EC 5.6.2.4]
BV401_29520: ATP-dependent DNA helicase [K03657; EC 5.6.2.4]
